260223_iJN1463_updated_6 (AzizBenA/iJN1463_plastic_producer): Glutamate metabolism
Organism: Pseudomonas putida KT2440
11 reactions and 12 genes.
The model file names no subsystems; reactions are grouped by the subsystem or pathway that their identifiers have in BiGG, VMH, KEGG or MetaCyc, so a group may be only a fragment of its pathway.

1. Glutamate-5-semialdehyde dehydrogenase (G5SD_copy1), EC 1.2.1.41
   L-Glutamate 5-phosphate + H+ + NADPH -> L-Glutamate 5-semialdehyde + NADP+ + Phosphate  (cytosol)
   Genes: proA [PP_4811]

2. Glutamate-5-semialdehyde dehydrogenase (G5SD_copy2), EC 1.2.1.41
   L-Glutamate 5-phosphate + H+ + NADPH <-> L-Glutamate 5-semialdehyde + NADP+ + Phosphate  (cytosol)
   Genes: proA [PP_4811]

3. Glutaminase (GLUNpp), EC 6.3.5.2, 4.3.3.6, 6.3.5.5, 1.4.7.1, 6.3.5.4, 3.5.1.2, 6.3.4.2, 1.4.1.13, 3.5.1.38
   L-Glutamine + H2O -> L-Glutamate + Ammonium  (periplasm)
   Genes: ansB [PP_2453]

4. Glutamine synthetase (GLNS_copy1), EC 6.3.1.2
   ATP + L-Glutamate + Ammonium -> ADP + L-Glutamine + H+ + Phosphate  (cytosol)
   Genes: glnA [PP_5046]

5. Glutamyl-tRNA(Gln) amidotransferase (GLNTRAT), EC 6.3.5.7
   ATP + L-Glutamine + L-Glutamyl-tRNA(Gln) + H2O -> ADP + L-Glutaminyl-tRNA(Gln) + L-Glutamate + H+ + Phosphate  (cytosol)
   Genes: gatB [PP_0930] and gatA [PP_0931] and gatC [PP_0932]

6. Gamma-glutamylcysteine synthetase (GLUCYS_copy1), EC 6.3.2.2
   ATP + L-Cysteine + L-Glutamate -> ADP + Gamma-L-Glutamyl-L-cysteine + H+ + Phosphate  (cytosol)
   Genes: gshA [PP_0243]

7. Glutamate dehydrogenase  NAD (GLUDxi), EC 1.4.1.3, 1.4.1.2, 1.4.1.4
   L-Glutamate + H2O + NAD+ <-> 2-Oxoglutarate + H+ + NADH + Ammonium  (cytosol)
   Genes: gdhB [PP_2080]

8. Glutamate dehydrogenase (NADP) (GLUDy), EC 1.4.1.13, 1.4.1.3, 1.4.1.4
   L-Glutamate + H2O + NADP+ <-> 2-Oxoglutarate + H+ + NADPH + Ammonium  (cytosol)
   Genes: gdhA [PP_0675]

9. Glutamate synthase (NADPH) (GLUSy), EC 1.4.1.13
   2-Oxoglutarate + L-Glutamine + H+ + NADPH -> 2 L-Glutamate + NADP+  (cytosol)
   Genes: gltD [PP_5075] and gltB [PP_5076]

10. Glutamine synthetase (GLNS_copy2), EC 6.3.1.2
   ATP + L-Glutamate + Ammonium -> ADP + L-Glutamine + H+ + Phosphate  (cytosol)
   Genes: glnA [PP_5046]

11. Gamma-glutamylcysteine synthetase (GLUCYS_copy2), EC 6.3.2.2
   ATP + L-Cysteine + L-Glutamate -> ADP + Gamma-L-Glutamyl-L-cysteine + H+ + Phosphate  (cytosol)
   Genes: gshA [PP_0243] or PP_3253

Genes: proA, glnA, gatB, gatA, gatC, gshA, gdhB, gdhA, ansB, gltD, gltB, PP_3253